One subsystem of AGORA2 Staphylococcus aureus subsp aureus 21283, a genome-scale metabolic model of Staphylococcus aureus subsp aureus 21283, version 2.01: 74 reactions and 32 genes.

reaction | equation | compartment | EC | gene rule | PMID
CDP-glycerol polyglycerophosphate glycerophosphotransferase | N-Acetyl-beta-D-mannosaminyl-1,4-N-acetyl-D- glucosaminyldiphosphoundecaprenol + 45 CDPglycerol <-> 45 CMP + 45 proton + Prenol-45n teichoic acid | cytosol | - | unknown gene and SA21283_RS06000 | -
D-alanine-polyphosphoribitol ligase | 45 D-alanine + 45 ATP + Prenol-45n teichoic acid -> 45 AMP + 45 Water + 45 Diphosphate + Prenol-45n teichoic acid-alanine substituted | cytosol | - | SA21283_RS16050 and SA21283_RS16045 and SA21283_RS16055 and SA21283_RS16040 | -
Teichoic acid D-alanine substituted export | Peptidoglycan polymer (n-1 subunits) + Prenol-45n teichoic acid-alanine substituted <-> glycerol teichoic acid (n=45), linked, D-ala substituted + Undecaprenyl phosphate | cytosol | - | (SA21283_RS17010 or SA21283_RS06010) and (SA21283_RS17005 or SA21283_RS06005) | -
UDP-N-acetylglucosamine:undecaprenylphosphate N-acetylglucosamine -1-phosphate transferase | UDP-N-acetyl-alpha-D-glucosamine(2-) + Undecaprenyl phosphate -> UMP + Undecaprenyl diphospho N-acetyl-glucosamine | cytosol | 2.7.8.33 | SA21283_RS05520 | -
Minor teichoic acid synthesis (n=30) | Water + 30 UDP-N-acetyl-D-galactosamine(2-) + 30 UDPglucose <-> minor teichoic acid (acetylgalactosamine glucose phosphate, n=30) + 30 UDP + 30 UMP | cytosol | - | - | -
teichuronic acid n=45 unlinked GalNAc-GlcA repeated | 45 UDP-N-acetyl-D-galactosamine(2-) + 45 UDP-D-glucuronate <-> 45 proton + teichuronic acid (GlcA + GalNac, 45 repeating unit) + 45 UDP + 45 UMP | cytosol | - | unknown genes and SA21283_RS10320 | -
phospho-N-acetylmuramoyl-pentapeptide-transferase (gamma-glutamate) | UDP-N-acetylmuramoyl-L-alanyl-gamma-D-glutamyl-L-lysyl-D-alanyl-D-alanine + Undecaprenyl phosphate -> Undecaprenyl-diphospho-N-acetylmuramoyl-L-alanyl-gamma-D-glutamyl-L-lysyl-D-alanyl-D-alanine + UMP | cytosol | 2.7.8.13 | SA21283_RS11180 | -
UDP-N-acetylglucosamine-N-acetylmuramyl-(pentapeptide)pyrophosphoryl-undecaprenol N-acetylglucosamine transferase | Undecaprenyl-diphospho-N-acetylmuramoyl-L-alanyl-gamma-D-glutamyl-L-lysyl-D-alanyl-D-alanine + UDP-N-acetyl-alpha-D-glucosamine(2-) -> proton + Undecaprenyl-diphospho-N-acetylmuramoyl-(N-acetylglucosamine)-L-alanyl-gamma-D-glutamyl-L-lysyl-D-alanyl-D-alanine + UDP | cytosol | 2.4.1.227 | SA21283_RS12045 | -
glutamine synthetase (uaaGgla) | ATP + Ammonium + Undecaprenyl-diphospho-N-acetylmuramoyl-(N-acetylglucosamine)-L-alanyl-gamma-D-glutamyl-L-lysyl-D-alanyl-D-alanine -> ADP + proton + hydrogenphosphate + Undecaprenyl-diphospho-N-acetylmuramoyl-(N-acetylglucosamine)-L-alanyl-D-isoglutaminyl-L-lysyl-D-alanyl-D-alanine | cytosol | 6.3.1.2 | SA21283_RS10530 | -
phospho-N-acetylmuramoyl-pentapeptide-transferase (meso-2,6-diaminopimelate) | Undecaprenyl phosphate + UDP-N-acetylmuramoyl-L-alanyl-D-glutamyl-meso-2,6-diaminopimeloyl-D-alanyl-D-alanine -> Undecaprenyl-diphospho-N-acetylmuramoyl-L-alanyl-D-glutamyl-meso-2,6-diaminopimeloyl-D-alanyl-D-alanine + UMP | cytosol | 2.7.8.13 | SA21283_RS11180 | -
UDP-N-acetylglucosamine-N-acetylmuramyl-(pentapeptide)pyrophosphoryl-undecaprenol N-acetylglucosamine transferase | UDP-N-acetyl-alpha-D-glucosamine(2-) + Undecaprenyl-diphospho-N-acetylmuramoyl-L-alanyl-D-glutamyl-meso-2,6-diaminopimeloyl-D-alanyl-D-alanine -> proton + Undecaprenyl-diphospho-N-acetylmuramoyl-(N-acetylglucosamine)-L-ala-D-glu-meso-2,6-diaminopimeloyl-D-ala-D-ala + UDP | cytosol | 2.4.1.227 | SA21283_RS12045 | -
glutamine synthetase (uaagmda) | ATP + Ammonium + Undecaprenyl-diphospho-N-acetylmuramoyl-(N-acetylglucosamine)-L-ala-D-glu-meso-2,6-diaminopimeloyl-D-ala-D-ala -> ADP + proton + hydrogenphosphate + Undecaprenyl-diphospho-N-acetylmuramoyl-(N-acetylglucosamine)-L-alanyl-D-glutaminyl-meso-2,6-diaminopimeloyl-D-alanyl-D-alanine | cytosol | 6.3.1.2 | SA21283_RS10530 | -
Peptidoglycan subunit synthesis | Peptidoglycan polymer (n-1 subunits) + proton + Undecaprenyl-diphospho-N-acetylmuramoyl-(N-acetylglucosamine)-L-ala-D-glu-meso-2,6-diaminopimeloyl-D-ala-D-ala -> Peptidoglycan polymer (n subunits) + Carbon dioxide + Undecaprenyl diphosphate | cytosol | - | SA21283_RS13730 or SA21283_RS15335 | -
undecaprenyl-diphosphatase | Water + Undecaprenyl diphosphate -> proton + hydrogenphosphate + Undecaprenyl phosphate | cytosol | 3.6.1.27 | SA21283_RS12335 | -
Teichoic acid glucose substituted export | Peptidoglycan polymer (n-1 subunits) + Prenol-45n teichoic acid-glucose substituted <-> glycerol teichoic acid (n=45), linked, glucose substituted + Undecaprenyl phosphate | cytosol | - | (SA21283_RS06005 or SA21283_RS17005) and (SA21283_RS17010 or SA21283_RS06010) | -
Teichoic acid unsubstituted export | Peptidoglycan polymer (n-1 subunits) + Prenol-45n teichoic acid <-> glycerol teichoic acid (n=45), linked, unsubstituted + Undecaprenyl phosphate | cytosol | - | (SA21283_RS06005 or SA21283_RS17005) and (SA21283_RS06010 or SA21283_RS17010) | -
Polyglycerol-phosphate alpha-glucosyltransferase | Prenol-45n teichoic acid + 45 UDPglucose <-> 45 proton + Prenol-45n teichoic acid-glucose substituted + 45 UDP | cytosol | - | SA21283_RS10005 or SA21283_RS08510 or SA21283_RS08515 | -
glucosamine-1-phosphate N-acetyltransferase | Acetyl-CoA + D-Glucosamine 1-phosphate -> N-Acetyl-D-glucosamine 1-phosphate + Coenzyme A + proton | cytosol | 2.3.1.157 | 904754.3.1733_5_4.peg | -
glutamine synthetase (uaaAgld) | ATP + Ammonium + Undecaprenyl-diphospho-N-acetylmuramoyl-(N-acetylglucosamine)-L-alanyl-D-glutamyl-L-lysyl-D-alanyl-D-alanine -> ADP + proton + hydrogenphosphate + Undecaprenyl-diphospho-N-acetylmuramoyl-(N-acetylglucosamine)-L-alanyl-D-glutaminyl-L-lysyl-D-alanyl-D-alanine | cytosol | 6.3.1.2 | SA21283_RS10530 | -
Hexadecanoyl(palmitoyl)-glycerol-3-phosphate O-acyltransferase | Glycerol 3-phosphate + fa6coa,Iso-C16:0 CoA Isohexadecanoyl-CoA <-> 1-hexadecanoyl-sn-glycerol 3-phosphate + Coenzyme A | cytosol | - | SA21283_RS09235 and SA21283_RS10945 | -
isoheptadecanoyl-UDP-glucosyltransferase (monoglucosyl) | 1,2-Diisoheptadecanoyl-sn-glycerol + UDPglucose <-> proton + Monoglucosyl-1,2 diisoheptadecanoylglycerol + UDP | cytosol | - | SA21283_RS09900 | -
isoheptadecanoyl-UDP-glucosyltransferase (diglucosyl) | Monoglucosyl-1,2 diisoheptadecanoylglycerol + UDPglucose <-> Diglucosyl-1,2 diisoheptadecanoylglycerol + proton + UDP | cytosol | - | SA21283_RS09900 | -
isoheptadecanoyl-lipoteichoic acid synthesis (n=24), linked, unsubstituted | 24 CDPglycerol + Diglucosyl-1,2 diisoheptadecanoylglycerol <-> 24 CMP + 24 proton + Isoheptadecanoyllipoteichoic acid (n=24), linked, unsubstituted | cytosol | 2.7.8.12 | - | -
Isoheptadecanoyl-lipoteichoic acid synthesis n=24 linked glucose substituted | Isoheptadecanoyllipoteichoic acid (n=24), linked, unsubstituted + 24 UDPglucose <-> 24 proton + Isoheptadecanoyllipoteichoic acid (n=24), linked, glucose substituted + 24 UDP | cytosol | - | SA21283_RS10005 or SA21283_RS08510 or SA21283_RS08515 | -
Isoheptadecanoyl-lipoteichoic acid synthesis n=24 unlinked D-alanine substituted | 24 D-alanine + 24 ATP + Isoheptadecanoyllipoteichoic acid (n=24), linked, unsubstituted -> 24 AMP + 24 Water + Isoheptadecanoyllipoteichoic acid (n=24), linked, D-alanine substituted + 24 Diphosphate | cytosol | - | SA21283_RS16040 | -
isoheptadecanoyl-lipoteichoic acid synthesis (n=24), linked, N-acetylglucosamine substituted | Isoheptadecanoyllipoteichoic acid (n=24), linked, unsubstituted + 24 UDP-N-acetyl-alpha-D-glucosamine(2-) <-> 24 proton + Isoheptadecanoyllipoteichoic acid (n=24), linked, N-acetyl-D-glucosamine + 24 UDP | cytosol | 2.7.8.- | SA21283_RS05520 | -
isopentadecanoyl-UDP-glucosyltransferase (monoglucosyl) | 1,2-Diisopentadecanoyl-sn-glycerol + UDPglucose <-> proton + Monoglucosyl-1,2 diisopentadecanoylglycerol + UDP | cytosol | - | SA21283_RS09900 | -
isopentadecanoyl-UDP-glucosyltransferase (diglucosyl) | Monoglucosyl-1,2 diisopentadecanoylglycerol + UDPglucose <-> Diglucosyl-1,2 diisopentadecanoylglycerol + proton + UDP | cytosol | - | SA21283_RS09900 | -
isotetradecanoyl-UDP-glucosyltransferase (monoglucosyl) | 1,2-Diisotetradecanoyl-sn-glycerol + UDPglucose <-> proton + Monoglucosyl-1,2 diisotetradecanoylglycerol + UDP | cytosol | - | SA21283_RS09900 | -
isotetradecanoyl-UDP-glucosyltransferase (diglucosyl) | Monoglucosyl-1,2 diisotetradecanoylglycerol + UDPglucose <-> Diglucosyl-1,2 diisotetradecanoylglycerol + proton + UDP | cytosol | - | SA21283_RS09900 | -
isohexadecanoyl-UDP-glucosyltransferase (monoglucosyl) | 1,2-Diisohexadecanoyl-sn-glycerol + UDPglucose <-> proton + Monoglucosyl-1,2 diisohexadecanoylglycerol + UDP | cytosol | - | SA21283_RS09900 | -
isohexadecanoyl-UDP-glucosyltransferase (diglucosyl) | Monoglucosyl-1,2 diisohexadecanoylglycerol + UDPglucose <-> Diglucosyl-1,2 diisohexadecanoylglycerol + proton + UDP | cytosol | - | SA21283_RS09900 | -
Myristoyl-UDP-glucosyltransferase monoglucosyl | 1,2-Diacyl-sn-glycerol (ditetradecanoyl, n-C14:0) + UDPglucose <-> proton + Monoglucosyl-1,2 dimyristoylglycerol + UDP | cytosol | - | SA21283_RS09900 | -
Myristoyl-UDP-glucosyltransferase diglucosyl | Monoglucosyl-1,2 dimyristoylglycerol + UDPglucose <-> Diglucosyl-1,2 dimyristoylglycerol + proton + UDP | cytosol | - | SA21283_RS09900 | -
phosphoglucosamine mutase | D-Glucosamine 1-phosphate <-> D-Glucosamine 6-phosphate | cytosol | 5.4.2.10 | 904754.3.755_3.peg or 904754.3.78_3.peg | -
Palmitoyl-UDP-glucosyltransferase monoglucosyl | 1,2-Diacyl-sn-glycerol (dihexadecanoyl, n-C16:0) + UDPglucose <-> proton + Monoglucosyl-1,2 dipalmitoylglycerol + UDP | cytosol | - | SA21283_RS09900 | -
Palmitoyl-UDP-glucosyltransferase diglucosyl | Monoglucosyl-1,2 dipalmitoylglycerol + UDPglucose <-> Diglucosyl-1,2 dipalmitoylglycerol + proton + UDP | cytosol | - | SA21283_RS09900 | -
Stearoyl-glycerol-3-phosphate O-acyltransferase | Glycerol 3-phosphate + Stearoyl-CoA (n-C18:0CoA) -> 1-octadecanoyl-sn-glycerol 3-phosphate + Coenzyme A | cytosol | - | SA21283_RS10945 and SA21283_RS09235 | -
Stearoyl-UDP-glucosyltransferase monoglucosyl | 1,2-Diacyl-sn-glycerol (dioctadecanoyl, n-C18:0) + UDPglucose -> proton + Monoglucosyl-1,2 distearoylglycerol + UDP | cytosol | - | SA21283_RS09900 | -
Stearoyl-UDP-glucosyltransferase diglucosyl | Monoglucosyl-1,2 distearoylglycerol + UDPglucose -> Diglucosyl-1,2 distearoylglycerol + proton + UDP | cytosol | - | SA21283_RS09900 | -
stearoyl-lipoteichoic acid synthesis (n=24), linked, unsubstituted | 24 CDPglycerol + Diglucosyl-1,2 distearoylglycerol <-> 24 CMP + 24 proton + Stearoyllipoteichoic acid (n=24), linked, unsubstituted | cytosol | 2.7.8.12 | - | -
Stearoyl-lipoteichoic acsd synthesis n=24 linked glucose substituted | Stearoyllipoteichoic acid (n=24), linked, unsubstituted + 24 UDPglucose <-> 24 proton + Stearoyllipoteichoic acid (n=24), linked, glucose substituted + 24 UDP | cytosol | - | SA21283_RS08515 or SA21283_RS08510 or SA21283_RS10005 | -
Stearoyl-lipoteichoic acid synthesis n=24 unlinked D-alanine substituted | 24 D-alanine + 24 ATP + Stearoyllipoteichoic acid (n=24), linked, unsubstituted -> 24 AMP + 24 Water + 24 Diphosphate + Stearoyllipoteichoic acid (n=24), linked, D-alanine substituted | cytosol | - | SA21283_RS16040 | -
stearoyl-lipoteichoic acid synthesis (n=24), linked, N-acetylglucosamine substituted | Stearoyllipoteichoic acid (n=24), linked, unsubstituted + 24 UDP-N-acetyl-alpha-D-glucosamine(2-) <-> 24 proton + Stearoyllipoteichoic acid (n=24), linked, N-acetyl-D-glucosamine + 24 UDP | cytosol | 2.7.8.- | SA21283_RS05520 | -
Tetradecanoyl-CoA(myristoyl)-glycerol-3-phosphate O-acyltransferase | Glycerol 3-phosphate + Tetradecanoyl-CoA (n-C14:0CoA) <-> 1-tetradecanoyl-sn-glycerol 3-phosphate + Coenzyme A | cytosol | - | SA21283_RS10945 and SA21283_RS09235 | -
anteisoheptadecanoyl-lipoteichoic acid synthesis (n=24), linked, unsubstituted | 24 CDPglycerol + Diglucosyl-1,2 dianteisoheptadecanoylglycerol <-> Anteisoheptadecanoyllipoteichoic acid (n=24), linked, unsubstituted + 24 CMP + 24 proton | cytosol | 2.7.8.12 | - | -
Anteisoheptadecanoyl-lipoteichoic acid synthesis n=24 linked glucose substituted | Anteisoheptadecanoyllipoteichoic acid (n=24), linked, unsubstituted + 24 UDPglucose <-> Anteisoheptadecanoyllipoteichoic acid (n=24), linked, glucose substituted + 24 proton + 24 UDP | cytosol | - | SA21283_RS10005 or SA21283_RS08510 or SA21283_RS08515 | -
Anteisoheptadecanoyl-lipoteichoic acid synthesis n=24 unlinked D-alanine substituted | Anteisoheptadecanoyllipoteichoic acid (n=24), linked, unsubstituted + 24 D-alanine + 24 ATP -> Anteisoheptadecanoyllipoteichoic acid (n=24), linked, D-alanine substituted + 24 AMP + 24 Water + 24 Diphosphate | cytosol | - | SA21283_RS16040 | -
anteisoheptadecanoyl-lipoteichoic acid synthesis (n=24), linked, N-acetylglucosamine substituted | Anteisoheptadecanoyllipoteichoic acid (n=24), linked, unsubstituted + 24 UDP-N-acetyl-alpha-D-glucosamine(2-) <-> Anteisoheptadecanoyllipoteichoic acid (n=24), linked, N-acetyl-D-glucosamine + 24 proton + 24 UDP | cytosol | 2.7.8.- | SA21283_RS05520 | -
Myristoyl-lipoteichoic acid synthesis n=24 linked glucose substituted | Myristoyllipoteichoic acid (n=24), linked, unsubstituted + 24 UDPglucose <-> 24 proton + Myristoyllipoteichoic acid (n=24), linked, glucose substituted + 24 UDP | cytosol | - | SA21283_RS08510 or SA21283_RS08515 or SA21283_RS10005 | -
Palmitoyl-lipoteichoic acid synthesis n=24 linked glucose substituted | Palmitoyllipoteichoic acid (n=24), linked, unsubstituted + 24 UDPglucose <-> 24 proton + Palmitoyllipoteichoic acid (n=24), linked, glucose substituted + 24 UDP | cytosol | - | SA21283_RS10005 or SA21283_RS08515 or SA21283_RS08510 | -
Anteisopentadecanoyl-lipoteichoic acid synthesis n=24 linked glucose substituted | Anteisopentadecanoyllipoteichoic acid (n=24), linked, unsubstituted + 24 UDPglucose <-> Anteisopentadecanoyllipoteichoic acid (n=24), linked, glucose substituted + 24 proton + 24 UDP | cytosol | - | SA21283_RS10005 or SA21283_RS08510 or SA21283_RS08515 | -
Isotetradecanoyl-lipoteichoic acid synthesis n=24 linked glucose substituted | Isotetradecanoyllipoteichoic acid (n=24), linked, unsubstituted + 24 UDPglucose <-> 24 proton + Isotetradecanoyllipoteichoic acid (n=24), linked, glucose substituted + 24 UDP | cytosol | - | SA21283_RS08510 or SA21283_RS08515 or SA21283_RS10005 | -
Isopentadecanoyl-lipoteichoic acid synthesis n=24 linked glucose substituted | Isopentadecanoyllipoteichoic acid (n=24), linked, unsubstituted + 24 UDPglucose <-> 24 proton + Isopentadecanoyllipoteichoic acid (n=24), linked, glucose substituted + 24 UDP | cytosol | - | SA21283_RS10005 or SA21283_RS08515 or SA21283_RS08510 | -
Isohexadecanoyl-lipoteichoic acid synthesis n=24 linked glucose substituted | Isohexadecanoyllipoteichoic acid (n=24), linked, unsubstituted + 24 UDPglucose <-> 24 proton + Isohexadecanoyllipoteichoic acid (n=24), linked, glucose substituted + 24 UDP | cytosol | - | SA21283_RS08515 or SA21283_RS08510 or SA21283_RS10005 | -
Myristoyl-lipoteichoic acid synthesis n=24 unlinked D-alanine substituted | 24 D-alanine + 24 ATP + Myristoyllipoteichoic acid (n=24), linked, unsubstituted -> 24 AMP + 24 Water + Myristoyllipoteichoic acid (n=24), linked, D-alanine substituted + 24 Diphosphate | cytosol | - | SA21283_RS16040 | -
Palmitoyl-lipoteichoic acid synthesis n=24 unlinked D-alanine substituted | 24 D-alanine + 24 ATP + Palmitoyllipoteichoic acid (n=24), linked, unsubstituted -> 24 AMP + 24 Water + Palmitoyllipoteichoic acid (n=24), linked, D-alanine substituted + 24 Diphosphate | cytosol | - | SA21283_RS16040 | -
Anteisopentadecanoyl-lipoteichoic acid synthesis n=24 unlinked D-alanine substituted | Anteisopentadecanoyllipoteichoic acid (n=24), linked, unsubstituted + 24 D-alanine + 24 ATP -> Anteisopentadecanoyllipoteichoic acid (n=24), linked, D-alanine substituted + 24 AMP + 24 Water + 24 Diphosphate | cytosol | - | SA21283_RS16040 | -
Isotetradecanoyl-lipoteichoic acid synthesis n=24 unlinked D-alanine substituted | 24 D-alanine + 24 ATP + Isotetradecanoyllipoteichoic acid (n=24), linked, unsubstituted -> 24 AMP + 24 Water + Isotetradecanoyllipoteichoic acid (n=24), linked, D-alanine substituted + 24 Diphosphate | cytosol | - | SA21283_RS16040 | -
Isopentadecanoyl-lipoteichoic acid synthesis n=24 unlinked D-alanine substituted | 24 D-alanine + 24 ATP + Isopentadecanoyllipoteichoic acid (n=24), linked, unsubstituted -> 24 AMP + 24 Water + Isopentadecanoyllipoteichoic acid (n=24), linked, D-alanine substituted + 24 Diphosphate | cytosol | - | SA21283_RS16040 | -
Isohexadecanoyl-lipoteichoic acid synthesis n=24 unlinked D-alanine substituted | 24 D-alanine + 24 ATP + Isohexadecanoyllipoteichoic acid (n=24), linked, unsubstituted -> 24 AMP + 24 Water + Isohexadecanoyllipoteichoic acid (n=24), linked, D-alanine substituted + 24 Diphosphate | cytosol | - | SA21283_RS16040 | -
myristoyl-lipoteichoic acid synthesis (n=24), linked, N-acetylglucosamine substituted | Myristoyllipoteichoic acid (n=24), linked, unsubstituted + 24 UDP-N-acetyl-alpha-D-glucosamine(2-) <-> 24 proton + Myristoyllipoteichoic acid (n=24), linked, N-acetyl-D-glucosamine + 24 UDP | cytosol | 2.7.8.- | SA21283_RS05520 | -
palmitoyl-lipoteichoic acid synthesis (n=24), linked, N-acetylglucosamine substituted | Palmitoyllipoteichoic acid (n=24), linked, unsubstituted + 24 UDP-N-acetyl-alpha-D-glucosamine(2-) <-> 24 proton + Palmitoyllipoteichoic acid (n=24), linked, N-acetyl-D-glucosamine + 24 UDP | cytosol | 2.7.8.- | SA21283_RS05520 | -
anteisopentadecanoyl-lipoteichoic acid synthesis (n=24), linked, N-acetylglucosamine substituted | Anteisopentadecanoyllipoteichoic acid (n=24), linked, unsubstituted + 24 UDP-N-acetyl-alpha-D-glucosamine(2-) <-> Anteisopentadecanoyllipoteichoic acid (n=24), linked, N-acetyl-D-glucosamine + 24 proton + 24 UDP | cytosol | 2.7.8.- | SA21283_RS05520 | -
isotetradecanoyl-lipoteichoic acid synthesis (n=24), linked, N-acetylglucosamine substituted | Isotetradecanoyllipoteichoic acid (n=24), linked, unsubstituted + 24 UDP-N-acetyl-alpha-D-glucosamine(2-) <-> 24 proton + Isotetradecanoyllipoteichoic acid (n=24), linked, N-acetyl-D-glucosamine + 24 UDP | cytosol | 2.7.8.- | SA21283_RS05520 | -
isopentadecanoyl-lipoteichoic acid synthesis (n=24), linked, N-acetylglucosamine substituted | Isopentadecanoyllipoteichoic acid (n=24), linked, unsubstituted + 24 UDP-N-acetyl-alpha-D-glucosamine(2-) <-> 24 proton + Isopentadecanoyllipoteichoic acid (n=24), linked, N-acetyl-D-glucosamine + 24 UDP | cytosol | 2.7.8.- | SA21283_RS05520 | -
isohexadecanoyl-lipoteichoic acid synthesis (n=24), linked, N-acetylglucosamine substituted | Isohexadecanoyllipoteichoic acid (n=24), linked, unsubstituted + 24 UDP-N-acetyl-alpha-D-glucosamine(2-) <-> 24 proton + Isohexadecanoyllipoteichoic acid (n=24), linked, N-acetyl-D-glucosamine + 24 UDP | cytosol | 2.7.8.- | SA21283_RS05520 | -
UDP-N-acetylenolpyruvoylglucosamine reductase | proton + Nicotinamide adenine dinucleotide phosphate - reduced + UDP-N-acetyl-3-O-(1-carboxyvinyl)-D-glucosamine -> Nicotinamide adenine dinucleotide phosphate + UDP-N-acetylmuramate | cytosol | 1.1.1.158 | SA21283_RS05475 | -
UDP-N-acetylmuramoyl-L-alanine synthetase | L-alanine + ATP + UDP-N-acetylmuramate -> ADP + proton + hydrogenphosphate + UDP-N-acetylmuramoyl-L-alanine | cytosol | 6.3.2.8 | SA21283_RS07920 | -
UDP-N-acetylmuramoyl-L-alanyl-D-glutamate synthetase | ATP + D-Glutamate + UDP-N-acetylmuramoyl-L-alanine -> ADP + proton + hydrogenphosphate + UDP-N-acetylmuramoyl-L-alanyl-D-glutamate | cytosol | 6.3.2.9 | SA21283_RS11175 | -
UDP-N-acetylmuramoyl-L-alanyl-D-glutamyl-meso-2,6-diaminopimelate synthetase | meso-2,6-Diaminoheptanedioate + ATP + UDP-N-acetylmuramoyl-L-alanyl-D-glutamate -> ADP + proton + hydrogenphosphate + UDP-N-acetylmuramoyl-L-alanyl-D-gamma-glutamyl-meso-2,6-diaminopimelate | cytosol | 6.3.2.13 | - | -
UDP-N-acetylmuramoyl-L-alanyl-D-glutamyl-meso-2,6-diaminopimeloyl-D-alanyl-D-alanine synthetase | D-Alanyl-D-alanine + ATP + UDP-N-acetylmuramoyl-L-alanyl-D-gamma-glutamyl-meso-2,6-diaminopimelate -> ADP + proton + hydrogenphosphate + UDP-N-acetylmuramoyl-L-alanyl-D-glutamyl-meso-2,6-diaminopimeloyl-D-alanyl-D-alanine | cytosol | 6.3.2.15 | - | -
Undecaprenyl diphosphate synthase | Farnesyl diphosphate + 8 Isopentenyl diphosphate -> 8 Diphosphate + Undecaprenyl diphosphate | cytosol | 2.5.1.31 | SA21283_RS10770 | -
URFGTT | 2-Octaprenyl-6-methoxy-1,4-benzoquinone + S-Adenosyl-L-methionine -> 2-Octaprenyl-3-methyl-6-methoxy-1,4-benzoquinone + S-Adenosyl-L-homocysteine + proton | cytosol | 2.1.1.- | 904754.3.2045_13.peg or 904754.3.2223_14.peg | -

Genes: SA21283_RS05520, SA21283_RS16050, SA21283_RS16045, SA21283_RS16055, SA21283_RS16040, SA21283_RS06000, 904754.3.1733_5_4.peg, SA21283_RS10530, SA21283_RS09235, SA21283_RS10945, SA21283_RS09900, SA21283_RS11180, SA21283_RS13730, SA21283_RS15335, 904754.3.755_3.peg, 904754.3.78_3.peg, SA21283_RS10005, SA21283_RS08510, SA21283_RS08515, SA21283_RS17010, SA21283_RS06010, SA21283_RS17005, SA21283_RS06005, SA21283_RS10320, SA21283_RS12045, SA21283_RS11175, SA21283_RS07920, SA21283_RS05475, SA21283_RS12335, SA21283_RS10770, 904754.3.2045_13.peg, 904754.3.2223_14.peg

Subsystem: Cell wall biosynthesis